Pathway: Metabolic pathways - Agrococcus sp. Marseille-Q4369 (part 3 of 6)
KEGG pathway agro01100
Organism: Agrococcus sp. Marseille-Q4369 (Prokaryotes > Bacteria > Actinomycetota > Agrococcus)
Derived from the reference map by orthology, which does not show that the pathway is active here.

[Heme biosynthesis, plants and bacteria, glutamate => heme (module M00121, partly present)]
(8) Coproporphyrinogen III <=> Protoporphyrinogen IX. Reaction R03220 or R06895. No gene is listed for this step.
(9) Protoporphyrinogen IX <=> Protoporphyrin. Protoporphyrinogen IX + 3 Oxygen <=> Protoporphyrin + 3 Hydrogen peroxide (R03222, EC 1.3.3.4). Catalysed by protoporphyrinogen/coproporphyrinogen III oxidase: hemG (JSQ78_09310).
(10) Protoporphyrin <=> Heme. Protoporphyrin + Fe2+ <=> Heme + 2 H+ (R00310, EC 4.98.1.1). Catalysed by protoporphyrin/coproporphyrin ferrochelatase: JSQ78_09320.

[De novo pyrimidine biosynthesis, glutamine (+ PRPP) => UMP (module M00051, partly present)]
(1) L-Glutamine <=> Carbamoyl phosphate. Reaction R00575 (carB, carA), as in step 2 of module M00978.
(2) Carbamoyl phosphate <=> N-Carbamoyl-L-aspartate. Carbamoyl phosphate + L-Aspartate <=> Orthophosphate + N-Carbamoyl-L-aspartate (R01397, EC 2.1.3.2). Catalysed by aspartate carbamoyltransferase catalytic subunit: JSQ78_02205.
(3) N-Carbamoyl-L-aspartate <=> (S)-Dihydroorotate. (S)-Dihydroorotate + H2O <=> N-Carbamoyl-L-aspartate (R01993, EC 3.5.2.3). Catalysed by dihydroorotase: JSQ78_02210, JSQ78_08065.
(4) (S)-Dihydroorotate <=> Orotate. (S)-Dihydroorotate + Quinone <=> Orotate + Hydroquinone (R01868, EC 1.3.5.2). Catalysed by dihydroorotate dehydrogenase: JSQ78_03740. Alternatively: (S)-Dihydroorotate + NAD+ <=> Orotate + H+ + NADH (R01869, EC 1.3.1.14). Catalysed by dihydroorotate dehydrogenase electron transfer subunit: JSQ78_08070; dihydroorotate dehydrogenase (NAD+) catalytic subunit: JSQ78_08090.
(5) Orotate + 5-Phospho-alpha-D-ribose 1-diphosphate <=> Orotidine 5'-phosphate. Orotidine 5'-phosphate + Diphosphate <=> Orotate + 5-Phospho-alpha-D-ribose 1-diphosphate (R01870, EC 2.4.2.10). Catalysed by orotate phosphoribosyltransferase: JSQ78_10660.
(6) Orotidine 5'-phosphate <=> UMP. Orotidine 5'-phosphate <=> UMP + CO2 (R00965, EC 4.1.1.23). Catalysed by orotidine-5'-phosphate decarboxylase: pyrF (JSQ78_02230).

[Menaquinone biosynthesis, chorismate (+ polyprenyl-PP) => menaquinol (module M00116, partly present)]
(1) Chorismate <=> Isochorismate (R01717, EC 5.4.4.2). Catalysed by menaquinone-specific isochorismate synthase: JSQ78_11420.
(2) Isochorismate <=> 2-Succinyl-5-enolpyruvyl-6-hydroxy-3-cyclohexene-1-carboxylate. Isochorismate + 2-Oxoglutarate <=> 2-Succinyl-5-enolpyruvyl-6-hydroxy-3-cyclohexene-1-carboxylate + CO2 (R08165, EC 2.2.1.9). Catalysed by 2-succinyl-5-enolpyruvyl-6-hydroxy-3-cyclohexene-1-carboxylate synthase: menD (JSQ78_11400).
(3) 2-Succinyl-5-enolpyruvyl-6-hydroxy-3-cyclohexene-1-carboxylate <=> (1R,6R)-6-Hydroxy-2-succinylcyclohexa-2,4-diene-1-carboxylate. Reaction R08166. No gene is listed for this step.
(4) (1R,6R)-6-Hydroxy-2-succinylcyclohexa-2,4-diene-1-carboxylate <=> 2-Succinylbenzoate. 2-Succinylbenzoate + H2O <=> (1R,6R)-6-Hydroxy-2-succinylcyclohexa-2,4-diene-1-carboxylate (R04031, EC 4.2.1.113). Catalysed by o-succinylbenzoate synthase: JSQ78_11340.
(5) 2-Succinylbenzoate <=> 2-Succinylbenzoyl-CoA. ATP + 2-Succinylbenzoate + CoA <=> AMP + Diphosphate + 2-Succinylbenzoyl-CoA (R04030, EC 6.2.1.26). Catalysed by o-succinylbenzoate---CoA ligase: JSQ78_11380.
(6) 2-Succinylbenzoyl-CoA <=> 1,4-Dihydroxy-2-naphthoyl-CoA. 2-Succinylbenzoyl-CoA <=> 1,4-Dihydroxy-2-naphthoyl-CoA + H2O (R07263, EC 4.1.3.36). Catalysed by naphthoate synthase: JSQ78_11375.
(7) 1,4-Dihydroxy-2-naphthoyl-CoA <=> 1,4-Dihydroxy-2-naphthoate. Reaction R07262. No gene is listed for this step.
(8) 1,4-Dihydroxy-2-naphthoate + all-trans-Polyprenyl diphosphate <=> Demethylmenaquinol. all-trans-Polyprenyl diphosphate + 1,4-Dihydroxy-2-naphthoate <=> Demethylmenaquinol + Diphosphate + CO2 (R10757, EC 2.5.1.74). Catalysed by 1,4-dihydroxy-2-naphthoate polyprenyltransferase: JSQ78_11385.
(9) Demethylmenaquinol <=> Menaquinol. Demethylmenaquinol + S-Adenosyl-L-methionine <=> Menaquinol + S-Adenosyl-L-homocysteine (R09736, EC 2.1.1.163). Catalysed by demethylmenaquinone methyltransferase / 2-methoxy-6-polyprenyl-1,4-benzoquinol methylase: JSQ78_11425.

[Phenylacetate degradation, phenylaxetate => acetyl-CoA/succinyl-CoA (module M00878, partly present)]
(1) Phenylacetic acid <=> Phenylacetyl-CoA. ATP + Phenylacetic acid + CoA <=> AMP + Diphosphate + Phenylacetyl-CoA (R02539, EC 6.2.1.30). Catalysed by phenylacetate-CoA ligase: paaF (JSQ78_09780).
(2) Phenylacetyl-CoA <=> 2-(1,2-Epoxy-1,2-dihydrophenyl)acetyl-CoA. Phenylacetyl-CoA + Oxygen + NADPH + H+ <=> 2-(1,2-Epoxy-1,2-dihydrophenyl)acetyl-CoA + H2O + NADP+ (R09838, EC 1.14.13.149). Catalysed by ring-1,2-phenylacetyl-CoA epoxidase subunit PaaA: paaA (JSQ78_09770); ring-1,2-phenylacetyl-CoA epoxidase subunit PaaB: paaB (JSQ78_09765); ring-1,2-phenylacetyl-CoA epoxidase subunit PaaC: paaC (JSQ78_09760); ring-1,2-phenylacetyl-CoA epoxidase subunit PaaD: paaJ (JSQ78_09755); ring-1,2-phenylacetyl-CoA epoxidase subunit PaaE: paaK (JSQ78_09750).
(3) 2-(1,2-Epoxy-1,2-dihydrophenyl)acetyl-CoA <=> 2-Oxepin-2(3H)-ylideneacetyl-CoA. Reaction R09837. No gene is listed for this step.
(4) 2-Oxepin-2(3H)-ylideneacetyl-CoA <=> 3-Oxo-5,6-dehydrosuberyl-CoA semialdehyde. 2-Oxepin-2(3H)-ylideneacetyl-CoA + H2O <=> 3-Oxo-5,6-dehydrosuberyl-CoA semialdehyde (R09836, EC 3.3.2.12). Catalysed by oxepin-CoA hydrolase / 3-oxo-5,6-dehydrosuberyl-CoA semialdehyde dehydrogenase: paaZ (JSQ78_09795).
(5) 3-Oxo-5,6-dehydrosuberyl-CoA semialdehyde <=> 3-Oxo-5,6-dehydrosuberyl-CoA. 3-Oxo-5,6-dehydrosuberyl-CoA semialdehyde + NADP+ + H2O <=> 3-Oxo-5,6-dehydrosuberyl-CoA + NADPH + H+ (R09820, EC 1.2.1.91). Catalysed by oxepin-CoA hydrolase / 3-oxo-5,6-dehydrosuberyl-CoA semialdehyde dehydrogenase: paaZ.
(6) 3-Oxo-5,6-dehydrosuberyl-CoA <=> 5-Carboxy-2-pentenoyl-CoA. Reaction R09839. No gene is listed for this step.
(7) 5-Carboxy-2-pentenoyl-CoA <=> (3S)-3-Hydroxyadipyl-CoA. 5-Carboxy-2-pentenoyl-CoA + H2O <=> (3S)-3-Hydroxyadipyl-CoA (R06942, EC 4.2.1.17). Catalysed by enoyl-CoA hydratase: JSQ78_07810.
(8) (3S)-3-Hydroxyadipyl-CoA <=> 3-Oxoadipyl-CoA. (3S)-3-Hydroxyadipyl-CoA + NAD+ <=> 3-Oxoadipyl-CoA + NADH + H+ (R06941, EC 1.1.1.157). Catalysed by 3-hydroxybutyryl-CoA dehydrogenase: JSQ78_00220, JSQ78_09800.
(9) 3-Oxoadipyl-CoA <=> Succinyl-CoA. Succinyl-CoA + Acetyl-CoA <=> CoA + 3-Oxoadipyl-CoA (R00829, EC 2.3.1.16). Catalysed by acetyl-CoA acyltransferase: JSQ78_01935, JSQ78_07835.

[Heme biosynthesis, bacteria, glutamyl-tRNA => coproporphyrin III => heme (module M00926, partly present)]
(1) L-Glutamyl-tRNA(Glu) <=> (S)-4-Amino-5-oxopentanoate. Reaction R04109 (JSQ78_09285), as in step 2 of module M00121.
(2) (S)-4-Amino-5-oxopentanoate <=> 5-Aminolevulinate. Reaction R02272 (hemL), as in step 3 of module M00121.
(3) 5-Aminolevulinate <=> Porphobilinogen. Reaction R00036 (hemB), as in step 4 of module M00121.
(4) Porphobilinogen <=> Hydroxymethylbilane. Reaction R00084 (hemC), as in step 5 of module M00121.
(5) Hydroxymethylbilane <=> Uroporphyrinogen III. Reaction R03165. No gene is listed for this step.
(6) Uroporphyrinogen III <=> Coproporphyrinogen III. Reaction R03197 (hemE), as in step 7 of module M00121.
(7) Coproporphyrinogen III <=> Coproporphyrin III. Coproporphyrinogen III + 3 Oxygen <=> Coproporphyrin III + 3 Hydrogen peroxide (R04178, EC 1.3.3.15). Catalysed by protoporphyrinogen/coproporphyrinogen III oxidase: hemG.
(8) Coproporphyrin III <=> Fe-coproporphyrin III. Fe-coproporphyrin III + 2 H+ <=> Coproporphyrin III + Fe2+ (R11329, EC 4.99.1.9). Catalysed by protoporphyrin/coproporphyrin ferrochelatase: JSQ78_09320.
(9) Fe-coproporphyrin III <=> Heme. Reaction R11522. No gene is listed for this step.

[Shikimate pathway, phosphoenolpyruvate + erythrose-4P => chorismate (module M00022, partly present)]
(1) Phosphoenolpyruvate + D-Erythrose 4-phosphate <=> 2-Dehydro-3-deoxy-D-arabino-heptonate 7-phosphate. Phosphoenolpyruvate + D-Erythrose 4-phosphate + H2O <=> 2-Dehydro-3-deoxy-D-arabino-heptonate 7-phosphate + Orthophosphate (R01826, EC 2.5.1.54). Catalysed by 3-deoxy-7-phosphoheptulonate synthase: JSQ78_03875.
(2) 2-Dehydro-3-deoxy-D-arabino-heptonate 7-phosphate <=> 3-Dehydroquinate. 2-Dehydro-3-deoxy-D-arabino-heptonate 7-phosphate <=> 3-Dehydroquinate + Orthophosphate (R03083, EC 4.2.3.4). Catalysed by 3-dehydroquinate synthase: JSQ78_02175.
(3) 3-Dehydroquinate <=> 3-Dehydroshikimate. 3-Dehydroquinate <=> 3-Dehydroshikimate + H2O (R03084, EC 4.2.1.10). Catalysed by 3-dehydroquinate dehydratase II: aroQ (JSQ78_02180).
(4) 3-Dehydroshikimate <=> Shikimate. Reaction R02413. No gene is listed for this step.
(5) Shikimate <=> Shikimate 3-phosphate. ATP + Shikimate <=> ADP + Shikimate 3-phosphate (R02412, EC 2.7.1.71). Catalysed by shikimate kinase: JSQ78_02170.
(6) Shikimate 3-phosphate <=> 5-O-(1-Carboxyvinyl)-3-phosphoshikimate. Phosphoenolpyruvate + Shikimate 3-phosphate <=> Orthophosphate + 5-O-(1-Carboxyvinyl)-3-phosphoshikimate (R03460, EC 2.5.1.19). Catalysed by 3-phosphoshikimate 1-carboxyvinyltransferase: aroA (JSQ78_00655).
(7) 5-O-(1-Carboxyvinyl)-3-phosphoshikimate <=> Chorismate. 5-O-(1-Carboxyvinyl)-3-phosphoshikimate <=> Chorismate + Orthophosphate (R01714, EC 4.2.3.5). Catalysed by chorismate synthase: aroC (JSQ78_02165).

[Tryptophan biosynthesis, chorismate => tryptophan (module M00023, partly present)]
(1) Chorismate <=> Anthranilate. Chorismate + Ammonia <=> Anthranilate + Pyruvate + H2O (R00985, EC 4.1.3.27). Catalysed by anthranilate synthase component I: JSQ78_02295. Alternatively: Chorismate + L-Glutamine <=> Anthranilate + Pyruvate + L-Glutamate (R00986, EC 4.1.3.27). Catalysed by anthranilate synthase component I: JSQ78_02295.
(2) Anthranilate <=> N-(5-Phospho-D-ribosyl)anthranilate. N-(5-Phospho-D-ribosyl)anthranilate + Diphosphate <=> Anthranilate + 5-Phospho-alpha-D-ribose 1-diphosphate (R01073, EC 2.4.2.18). Catalysed by anthranilate phosphoribosyltransferase: trpD (JSQ78_02995).
(3) N-(5-Phospho-D-ribosyl)anthranilate <=> 1-(2-Carboxyphenylamino)-1-deoxy-D-ribulose 5-phosphate (R03509, EC 5.3.1.24). Catalysed by phosphoribosyl isomerase A: priA.
(4) 1-(2-Carboxyphenylamino)-1-deoxy-D-ribulose 5-phosphate <=> Indoleglycerol phosphate. 1-(2-Carboxyphenylamino)-1-deoxy-D-ribulose 5-phosphate <=> Indoleglycerol phosphate + CO2 + H2O (R03508, EC 4.1.1.48). Catalysed by indole-3-glycerol phosphate synthase: trpC (JSQ78_02310).
(5) Indoleglycerol phosphate <=> L-Tryptophan. L-Serine + Indoleglycerol phosphate <=> L-Tryptophan + D-Glyceraldehyde 3-phosphate + H2O (R02722, EC 4.2.1.20). Catalysed by tryptophan synthase alpha chain: JSQ78_02320; tryptophan synthase beta chain: trpB (JSQ78_02315).

[Leucine degradation, leucine => acetoacetate + acetyl-CoA (module M00036, partly present)]
(1) L-Leucine <=> 4-Methyl-2-oxopentanoate. L-Leucine + 2-Oxoglutarate <=> 4-Methyl-2-oxopentanoate + L-Glutamate (R01090, EC 2.6.1.42). Catalysed by branched-chain amino acid aminotransferase: JSQ78_13005.
(2) 4-Methyl-2-oxopentanoate + Enzyme N6-(lipoyl)lysine => [Dihydrolipoyllysine-residue (2-methylpropanoyl)transferase] S-(3-methylbutanoyl)dihydrolipoyllysine. 4-Methyl-2-oxopentanoate + Thiamin diphosphate <=> 3-Methyl-1-hydroxybutyl-ThPP + CO2 (R07601, EC 1.2.4.4). Catalysed by 2-oxoisovalerate dehydrogenase E1 component subunit alpha: JSQ78_03330, JSQ78_08785; 2-oxoisovalerate dehydrogenase E1 component subunit beta: JSQ78_03325, JSQ78_08780. Then: 3-Methyl-1-hydroxybutyl-ThPP + Enzyme N6-(lipoyl)lysine <=> [Dihydrolipoyllysine-residue (2-methylpropanoyl)transferase] S-(3-methylbutanoyl)dihydrolipoyllysine + Thiamin diphosphate (R07602, EC 1.2.4.4). Catalysed by 2-oxoisovalerate dehydrogenase E1 component subunit alpha: JSQ78_03330, JSQ78_08785; 2-oxoisovalerate dehydrogenase E1 component subunit beta: JSQ78_03325, JSQ78_08780.
(3) [Dihydrolipoyllysine-residue (2-methylpropanoyl)transferase] S-(3-methylbutanoyl)dihydrolipoyllysine <=> 3-Methylbutanoyl-CoA + Enzyme N6-(dihydrolipoyl)lysine. 3-Methylbutanoyl-CoA + Enzyme N6-(dihydrolipoyl)lysine <=> CoA + [Dihydrolipoyllysine-residue (2-methylpropanoyl)transferase] S-(3-methylbutanoyl)dihydrolipoyllysine (R04097, EC 2.3.1.168). Catalysed by 2-oxoisovalerate dehydrogenase E2 component (dihydrolipoyl transacylase): JSQ78_03320, JSQ78_08775.
(4) Enzyme N6-(dihydrolipoyl)lysine <=> Enzyme N6-(lipoyl)lysine. Reaction R07618 (lpdA), as in step 6 of module M00009.
(5) From the product of step 3: 3-Methylbutanoyl-CoA <=> 3-Methylcrotonyl-CoA. Reaction R04095. No gene is listed for this step.
(6) 3-Methylcrotonyl-CoA <=> 3-Methylglutaconyl-CoA. ATP + 3-Methylcrotonyl-CoA + HCO3- <=> ADP + Orthophosphate + 3-Methylglutaconyl-CoA (R04138, EC 6.4.1.4). Catalysed by 3-methylcrotonyl-CoA carboxylase alpha subunit: JSQ78_03310; 3-methylcrotonyl-CoA carboxylase beta subunit: JSQ78_03315.
(7) 3-Methylglutaconyl-CoA <=> (S)-3-Hydroxy-3-methylglutaryl-CoA. Reaction R02085. No gene is listed for this step.
(8) (S)-3-Hydroxy-3-methylglutaryl-CoA <=> Acetoacetate. Reaction R01360. No gene is listed for this step.

[Arginine biosynthesis, glutamate => acetylcitrulline => arginine (module M00845, partly present)]
(1) L-Glutamate <=> N-Acetyl-L-glutamate. Acetyl-CoA + L-Glutamate <=> CoA + N-Acetyl-L-glutamate (R00259, EC 2.3.1.1). Catalysed by amino-acid N-acetyltransferase: JSQ78_07405; glutamate N-acetyltransferase / amino-acid N-acetyltransferase: argJ (JSQ78_04300).
(2) N-Acetyl-L-glutamate <=> N-Acetyl-L-glutamate 5-phosphate. ATP + N-Acetyl-L-glutamate <=> ADP + N-Acetyl-L-glutamate 5-phosphate (R02649, EC 2.7.2.8). Catalysed by acetylglutamate kinase: argB (JSQ78_04295).
(3) N-Acetyl-L-glutamate 5-phosphate <=> N-Acetyl-L-glutamate 5-semialdehyde. N-Acetyl-L-glutamate 5-semialdehyde + Orthophosphate + NADP+ <=> N-Acetyl-L-glutamate 5-phosphate + NADPH + H+ (R03443, EC 1.2.1.38). Catalysed by N-acetyl-gamma-glutamyl-phosphate reductase: JSQ78_04305.
(4) N-Acetyl-L-glutamate 5-semialdehyde <=> N-Acetylornithine. Reaction R02283. No gene is listed for this step.
(5) N-Acetylornithine + Carbamoyl phosphate <=> N-Acetyl-L-citrulline. Reaction R07245. No gene is listed for this step.
(6) N-Acetyl-L-citrulline <=> L-Citrulline. N-Acetyl-L-citrulline + H2O <=> Acetate + L-Citrulline (R09107, EC 3.5.1.16). Catalysed by acetylornithine deacetylase: argE (JSQ78_05410), JSQ78_09170.
(7) L-Citrulline + L-Aspartate <=> N-(L-Arginino)succinate. Reaction R01954 (argG), as in step 4 of module M00978.
(8) N-(L-Arginino)succinate <=> L-Arginine + Fumarate. Reaction R01086 (argH), as in step 5 of module M00978.

[Ornithine biosynthesis, glutamate => ornithine (module M00028, partly present)]
(1) L-Glutamate <=> N-Acetyl-L-glutamate. Reaction R00259 (JSQ78_07405, argJ), as in step 1 of module M00845.
(2) N-Acetyl-L-glutamate <=> N-Acetyl-L-glutamate 5-phosphate. Reaction R02649 (argB), as in step 2 of module M00845.
(3) N-Acetyl-L-glutamate 5-phosphate <=> N-Acetyl-L-glutamate 5-semialdehyde. Reaction R03443 (JSQ78_04305), as in step 3 of module M00845.
(4) N-Acetyl-L-glutamate 5-semialdehyde <=> N-Acetylornithine. Reaction R02283. No gene is listed for this step.
(5) N-Acetylornithine <=> L-Ornithine. N-Acetylornithine + H2O <=> Acetate + L-Ornithine (R00669, EC 3.5.1.16). Catalysed by acetylornithine deacetylase: argE, JSQ78_09170. Alternatively: N-Acetylornithine + L-Glutamate <=> L-Ornithine + N-Acetyl-L-glutamate (R02282, EC 2.3.1.35). Catalysed by glutamate N-acetyltransferase / amino-acid N-acetyltransferase: argJ.

[Trehalose biosynthesis, D-glucose-1P => trehalose (module M00565, partly present)]
(1) D-Glucose 1-phosphate <=> ADP-glucose. ATP + D-Glucose 1-phosphate <=> Diphosphate + ADP-glucose (R00948, EC 2.7.7.27). Catalysed by glucose-1-phosphate adenylyltransferase: glgC (JSQ78_02615).
(2) ADP-glucose <=> Amylose. Reaction R02421. No gene is listed for this step.
(3) Amylose <=> Starch (R02110, EC 2.4.1.18). Catalysed by 1,4-alpha-glucan branching enzyme: glgB (JSQ78_01085).
(4) Starch <=> Maltodextrin. Starch + n H2O <=> (n+1) Maltodextrin (R11261, EC 3.2.1.68). Catalysed by isoamylase: JSQ78_01095, glgX (JSQ78_07650).
(5) Maltodextrin <=> 1-alpha-D-[(1->4)-alpha-D-Glucosyl](n-1)-alpha-D-glucopyranoside (R01824, EC 5.4.99.15). Catalysed by (1->4)-alpha-D-glucan 1-alpha-D-glucosylmutase: treY (JSQ78_07645).
(6) 1-alpha-D-[(1->4)-alpha-D-Glucosyl](n-1)-alpha-D-glucopyranoside <=> alpha,alpha-Trehalose. 1-alpha-D-[(1->4)-alpha-D-Glucosyl](n-1)-alpha-D-glucopyranoside + H2O <=> alpha,alpha-Trehalose + Maltodextrin (R11256, EC 3.2.1.141). Catalysed by maltooligosyltrehalose trehalohydrolase: treZ (JSQ78_07635).

[Pantothenate biosynthesis, valine/L-aspartate => pantothenate (module M00119, partly present)]
(1) L-Valine <=> 3-Methyl-2-oxobutanoic acid. Reaction R01214 (JSQ78_13005), as in step 5 of module M00019.
(2) 3-Methyl-2-oxobutanoic acid <=> 2-Dehydropantoate. 5,10-Methylenetetrahydrofolate + 3-Methyl-2-oxobutanoic acid + H2O <=> Tetrahydrofolate + 2-Dehydropantoate (R01226, EC 2.1.2.11). Catalysed by 3-methyl-2-oxobutanoate hydroxymethyltransferase: panB (JSQ78_01760).
(3) 2-Dehydropantoate <=> (R)-Pantoate. (R)-Pantoate + NADP+ <=> 2-Dehydropantoate + NADPH + H+ (R02472, EC 1.1.1.169). Catalysed by 2-dehydropantoate 2-reductase: JSQ78_04645.
(4) New starting compound: L-Aspartate <=> beta-Alanine. Reaction R00489. No gene is listed for this step.
(5) (R)-Pantoate + beta-Alanine <=> Pantothenate. ATP + (R)-Pantoate + beta-Alanine <=> AMP + Diphosphate + Pantothenate (R02473, EC 6.3.2.1). Catalysed by pantoate--beta-alanine ligase: JSQ78_07485.

[F420 biosynthesis, archaea (module M00378, partly present)]
(1) 5-Amino-6-(1-D-ribitylamino)uracil <=> 5-Amino-5-(4-hydroxybenzyl)-6-(D-ribitylimino)-5,6-dihydrouracil. Reaction R12161. No gene is listed for this step.
(2) 5-Amino-5-(4-hydroxybenzyl)-6-(D-ribitylimino)-5,6-dihydrouracil <=> 7,8-Didemethyl-8-hydroxy-5-deazariboflavin. Reaction R12162. No gene is listed for this step.
(3) New starting compound: (2S)-2-Phospholactate <=> (2S)-Lactyl-2-diphospho-5'-guanosine. (2S)-2-Phospholactate + GTP <=> (2S)-Lactyl-2-diphospho-5'-guanosine + Diphosphate (R09397, EC 2.7.7.68). Catalysed by 2-phospho-L-lactate/phosphoenolpyruvate guanylyltransferase: cofC (JSQ78_05230).
(4) (2S)-Lactyl-2-diphospho-5'-guanosine + 7,8-Didemethyl-8-hydroxy-5-deazariboflavin <=> Coenzyme F420-0. 7,8-Didemethyl-8-hydroxy-5-deazariboflavin + (2S)-Lactyl-2-diphospho-5'-guanosine <=> Coenzyme F420-0 + GMP (R09398, EC 2.7.8.28). Catalysed by LPPG:FO 2-phospho-L-lactate transferase: cofD (JSQ78_05225).
(5) Coenzyme F420-0 <=> Coenzyme F420-1. Coenzyme F420-0 + GTP + L-Glutamate <=> Coenzyme F420-1 + GDP + Orthophosphate (R09399, EC 6.3.2.31). Catalysed by dehydro coenzyme F420 reductase / coenzyme F420-0:L-glutamate ligase / coenzyme F420-1:gamma-L-glutamate ligase: cofE (JSQ78_05250).
(6) Coenzyme F420-1 <=> Coenzyme F420. Coenzyme F420-1 + GTP + L-Glutamate <=> Coenzyme F420 + GDP + Orthophosphate (R09400, EC 6.3.2.34). Catalysed by dehydro coenzyme F420 reductase / coenzyme F420-0:L-glutamate ligase / coenzyme F420-1:gamma-L-glutamate ligase: cofE.

[Fatty acid biosynthesis, initiation (module M00082, partly present)]
(1) Acetyl-CoA <=> Malonyl-CoA. ATP + Acetyl-CoA + HCO3- <=> ADP + Orthophosphate + Malonyl-CoA (R00742, EC 6.4.1.2). Catalysed by acetyl-CoA/propionyl-CoA/long-chain acyl-CoA carboxylase, biotin carboxylase, biotin carboxyl carrier protein: JSQ78_02425, JSQ78_12165.
(2) Malonyl-CoA <=> Malonyl-[acyl-carrier protein]. Malonyl-CoA + Acyl-carrier protein <=> CoA + Malonyl-[acyl-carrier protein] (R01626, EC 2.3.1.39). Catalysed by [acyl-carrier-protein] S-malonyltransferase: JSQ78_01680.
(3) From the substrate of step 1: Acetyl-CoA <=> Acetyl-[acyl-carrier protein]. Reaction R01624. No gene is listed for this step.
(4) Acetyl-[acyl-carrier protein] + Malonyl-[acyl-carrier protein] <=> Acetoacetyl-[acp]. Acetyl-[acyl-carrier protein] + Malonyl-[acyl-carrier protein] <=> Acetoacetyl-[acp] + CO2 + Acyl-carrier protein (R04355, EC 2.3.1.179). Catalysed by 3-oxoacyl-[acyl-carrier-protein] synthase II: JSQ78_01665.
Alternative to steps 3-4: Acetyl-CoA + Malonyl-[acyl-carrier protein] <=> Acetoacetyl-[acp]. Acetyl-CoA + Malonyl-[acyl-carrier protein] <=> Acetoacetyl-[acp] + CoA + CO2 (R10707, EC 2.3.1.180). Catalysed by 3-oxoacyl-[acyl-carrier-protein] synthase III: JSQ78_01675.

[Proline metabolism (module M00972, partly present)]
(1) L-Ornithine <=> L-Glutamate 5-semialdehyde. L-Ornithine + 2-Oxoglutarate <=> L-Glutamate 5-semialdehyde + L-Glutamate (R00667, EC 2.6.1.13). Catalysed by ornithine--oxo-acid transaminase: rocD (JSQ78_08560).
(2) L-Glutamate 5-semialdehyde <=> (S)-1-Pyrroline-5-carboxylate. L-Glutamate 5-semialdehyde <=> (S)-1-Pyrroline-5-carboxylate + H2O (R03314). Non-enzymatic.
(3) (S)-1-Pyrroline-5-carboxylate <=> L-Proline. L-Proline + NAD+ <=> (S)-1-Pyrroline-5-carboxylate + NADH + H+ (R01248, EC 1.5.1.2). Catalysed by pyrroline-5-carboxylate reductase: proC. Alternatively: Reaction R01251 (proC), as in step 4 of module M00015.
(4) L-Proline <=> (S)-1-Pyrroline-5-carboxylate. Reaction R01253 (JSQ78_06505, JSQ78_08665), as in step 1 of module M00970.

[Adenine ribonucleotide degradation, AMP => Urate (module M00958, partly present)]
(1) AMP <=> IMP. Reaction R00181. No gene is listed for this step.
(2) IMP <=> Inosine. IMP + H2O <=> Inosine + Orthophosphate (R01126, EC 3.1.3.5). Catalysed by 5'-nucleotidase: JSQ78_07415; 5'-nucleotidase: JSQ78_10700; 5'/3'-nucleotidase: JSQ78_11990.
(3) From the substrate of step 1: AMP <=> Adenosine. AMP + H2O <=> Adenosine + Orthophosphate (R00183, EC 3.1.3.5). Catalysed by 5'-nucleotidase: JSQ78_07415; 5'-nucleotidase: JSQ78_10700; 5'/3'-nucleotidase: JSQ78_11990.
(4) Adenosine <=> Inosine. Adenosine + H2O <=> Inosine + Ammonia (R01560, EC 3.5.4.4). Catalysed by adenosine deaminase: JSQ78_12135.
(5) Inosine <=> Hypoxanthine. Inosine + Orthophosphate <=> Hypoxanthine + alpha-D-Ribose 1-phosphate (R01863, EC 2.4.2.1). Catalysed by purine-nucleoside phosphorylase: JSQ78_12150.
(6) Hypoxanthine <=> Xanthine. Reaction R01768 or R01769. No gene is listed for this step.
(7) Xanthine <=> Urate. Reaction R02103 or R02107. No gene is listed for this step.

[Phenylalanine biosynthesis, chorismate => phenylpyruvate => phenylalanine (module M00024, partly present)]
(1) Chorismate <=> Prephenate (R01715, EC 5.4.99.5). Catalysed by chorismate mutase: JSQ78_10825.
(2) Prephenate <=> Phenylpyruvate. Prephenate <=> Phenylpyruvate + H2O + CO2 (R01373, EC 4.2.1.51). Catalysed by prephenate dehydratase: pheA (JSQ78_11115).
(3) Phenylpyruvate <=> L-Phenylalanine. L-Phenylalanine + 2-Oxoglutarate <=> Phenylpyruvate + L-Glutamate (R00694, EC 2.6.1.1, 2.6.1.9). Catalysed by aspartate aminotransferase: JSQ78_11575; histidinol-phosphate aminotransferase: JSQ78_04390, JSQ78_08790.

[Tyrosine biosynthesis, chorismate => HPP => tyrosine (module M00025, partly present)]
(1) Chorismate <=> Prephenate. Reaction R01715 (JSQ78_10825), as in step 1 of module M00024.
(2) Prephenate <=> 3-(4-Hydroxyphenyl)pyruvate. Prephenate + NAD+ <=> 3-(4-Hydroxyphenyl)pyruvate + CO2 + NADH + H+ (R01728, EC 1.3.1.12). Catalysed by prephenate dehydrogenase: JSQ78_04175.
(3) 3-(4-Hydroxyphenyl)pyruvate <=> L-Tyrosine. L-Tyrosine + 2-Oxoglutarate <=> 3-(4-Hydroxyphenyl)pyruvate + L-Glutamate (R00734, EC 2.6.1.1, 2.6.1.9). Catalysed by aspartate aminotransferase: JSQ78_11575; histidinol-phosphate aminotransferase: JSQ78_04390, JSQ78_08790.

[GABA (gamma-Aminobutyrate) shunt (module M00027, partly present)]
(1) L-Glutamate <=> 4-Aminobutanoate. Reaction R00261. No gene is listed for this step.
(2) 4-Aminobutanoate <=> Succinate semialdehyde. 4-Aminobutanoate + 2-Oxoglutarate <=> Succinate semialdehyde + L-Glutamate (R01648, EC 2.6.1.19). Catalysed by 4-aminobutyrate aminotransferase / (S)-3-amino-2-methylpropionate transaminase / 5-aminovalerate transaminase: JSQ78_04770.
(3) Succinate semialdehyde <=> Succinate. Succinate semialdehyde + NAD+ + H2O <=> Succinate + NADH + H+ (R00713, EC 1.2.1.16). Catalysed by succinate-semialdehyde dehydrogenase / glutarate-semialdehyde dehydrogenase: JSQ78_00620, JSQ78_10460, JSQ78_11955. Alternatively: Succinate semialdehyde + NADP+ + H2O <=> Succinate + NADPH + H+ (R00714, EC 1.2.1.16, 1.2.1.79). Catalysed by succinate-semialdehyde dehydrogenase / glutarate-semialdehyde dehydrogenase: JSQ78_00620, JSQ78_10460, JSQ78_11955.

[C1-unit interconversion, prokaryotes (module M00140, partly present)]
(1) Tetrahydrofolate <=> 5,10-Methylenetetrahydrofolate. 5,10-Methylenetetrahydrofolate + Glycine + H2O <=> Tetrahydrofolate + L-Serine (R00945, EC 2.1.2.1). Catalysed by glycine hydroxymethyltransferase: JSQ78_06490.
(2) 5,10-Methylenetetrahydrofolate <=> 5,10-Methenyltetrahydrofolate. 5,10-Methylenetetrahydrofolate + NADP+ <=> 5,10-Methenyltetrahydrofolate + NADPH (R01220, EC 1.5.1.5). Catalysed by methylenetetrahydrofolate dehydrogenase (NADP+) / methenyltetrahydrofolate cyclohydrolase: JSQ78_06485.
(3) 5,10-Methenyltetrahydrofolate <=> 10-Formyltetrahydrofolate. 5,10-Methenyltetrahydrofolate + H2O <=> 10-Formyltetrahydrofolate + H+ (R01655, EC 3.5.4.9). Catalysed by methylenetetrahydrofolate dehydrogenase (NADP+) / methenyltetrahydrofolate cyclohydrolase: JSQ78_06485.
(4) 10-Formyltetrahydrofolate <=> Tetrahydrofolate. Reaction R00943. No gene is listed for this step.

[Isoleucine biosynthesis, pyruvate => 2-oxobutanoate (module M00535, partly present)]
(1) Pyruvate <=> (R)-2-Methylmalate. Reaction R07399. No gene is listed for this step.
(2) (R)-2-Methylmalate <=> 2-Methylmaleate. (R)-2-Methylmalate <=> 2-Methylmaleate + H2O (R03896, EC 4.2.1.35). Catalysed by 3-isopropylmalate/(R)-2-methylmalate dehydratase large subunit: leuC; 3-isopropylmalate/(R)-2-methylmalate dehydratase small subunit: leuD.
(3) 2-Methylmaleate <=> D-erythro-3-Methylmalate. 2-Methylmaleate + H2O <=> D-erythro-3-Methylmalate (R03898, EC 4.2.1.35). Catalysed by 3-isopropylmalate/(R)-2-methylmalate dehydratase large subunit: leuC; 3-isopropylmalate/(R)-2-methylmalate dehydratase small subunit: leuD.
(4) D-erythro-3-Methylmalate <=> 2-Oxobutanoate. 2-Oxobutanoate + CO2 + NADH + H+ <=> D-erythro-3-Methylmalate + NAD+ (R00994, EC 1.1.1.85). Catalysed by 3-isopropylmalate dehydrogenase: JSQ78_13000.

[Betaine degradation, bacteria, betaine => pyruvate (module M00975, partly present)]
(1) Betaine <=> N,N-Dimethylglycine. Reaction R13016. No gene is listed for this step.
(2) N,N-Dimethylglycine <=> Sarcosine. Reaction R01564 or R01565 or R13028. No gene is listed for this step.
(3) Sarcosine <=> Glycine. Sarcosine + H2O + Oxygen <=> Glycine + Formaldehyde + Hydrogen peroxide (R00610, EC 1.5.3.1). Catalysed by sarcosine oxidase: solA (JSQ78_07735).
(4) Glycine <=> L-Serine. Reaction R00945 (JSQ78_06490), as in step 1 of module M00140.
(5) L-Serine <=> Pyruvate. L-Serine <=> Pyruvate + Ammonia (R00220, EC 4.3.1.17, 4.3.1.19). Catalysed by L-serine dehydratase: JSQ78_10960; threonine dehydratase: JSQ78_12655.

[Galactose degradation, Leloir pathway, galactose => alpha-D-glucose-1P (module M00632, partly present)]
(1) D-Galactose <=> alpha-D-Galactose (R10619, EC 5.1.3.3). Catalysed by aldose 1-epimerase: JSQ78_06425.
(2) alpha-D-Galactose <=> alpha-D-Galactose 1-phosphate. Reaction R01092. No gene is listed for this step.
(3) alpha-D-Galactose 1-phosphate + UDP-glucose <=> UDP-alpha-D-galactose + D-Glucose 1-phosphate. Reaction R00955. No gene is listed for this step.
(4) UDP-alpha-D-galactose <=> UDP-glucose. UDP-glucose <=> UDP-alpha-D-galactose (R00291, EC 5.1.3.2). Catalysed by UDP-glucose 4-epimerase: galE (JSQ78_05855).

[Glycogen degradation, glycogen => glucose-6P (module M00855, partly present)]
(1) Starch <=> D-Glucose 1-phosphate. Starch + Orthophosphate <=> Amylose + D-Glucose 1-phosphate (R02111, EC 2.4.1.1). Catalysed by glycogen phosphorylase: glgP (JSQ78_01090).
(2) D-Glucose 1-phosphate <=> D-Glucose 6-phosphate (R08639, EC 5.4.2.2). Catalysed by phosphoglucomutase: JSQ78_11080.

[Guanine ribonucleotide degradation, GMP => Urate (module M00959, partly present)]
(1) GMP <=> Guanosine. GMP + H2O <=> Guanosine + Orthophosphate (R01227, EC 3.1.3.5). Catalysed by 5'-nucleotidase: JSQ78_07415; 5'-nucleotidase: JSQ78_10700; 5'/3'-nucleotidase: JSQ78_11990.
(2) Guanosine <=> Guanine. Guanosine + Orthophosphate <=> Guanine + alpha-D-Ribose 1-phosphate (R02147, EC 2.4.2.1). Catalysed by purine-nucleoside phosphorylase: JSQ78_12150.
(3) Guanine <=> Xanthine. Reaction R01676. No gene is listed for this step.
(4) Xanthine <=> Urate. Reaction R02103 or R02107. No gene is listed for this step.

[Further reactions]
Acetoacetyl-[acp] <=> (3R)-3-Hydroxybutanoyl-[acyl-carrier protein]. (3R)-3-Hydroxybutanoyl-[acyl-carrier protein] + NADP+ <=> Acetoacetyl-[acp] + NADPH + H+ (R04533, EC 1.1.1.100). Catalysed by 3-oxoacyl-[acyl-carrier protein] reductase: fabG (JSQ78_02600).
Butyryl-[acp] + Malonyl-[acyl-carrier protein] <=> 3-Oxohexanoyl-[acp]. Butyryl-[acp] + Malonyl-[acyl-carrier protein] <=> 3-Oxohexanoyl-[acp] + CO2 + Acyl-carrier protein (R04952, EC 2.3.1.179). Catalysed by 3-oxoacyl-[acyl-carrier-protein] synthase II: JSQ78_01665.
3-Oxohexanoyl-[acp] <=> (3R)-3-Hydroxyhexanoyl-[acyl-carrier protein]. (3R)-3-Hydroxyhexanoyl-[acyl-carrier protein] + NADP+ <=> 3-Oxohexanoyl-[acp] + NADPH + H+ (R04953, EC 1.1.1.100). Catalysed by 3-oxoacyl-[acyl-carrier protein] reductase: fabG.
Hexanoyl-[acp] + Malonyl-[acyl-carrier protein] <=> 3-Oxooctanoyl-[acp]. Hexanoyl-[acp] + Malonyl-[acyl-carrier protein] <=> 3-Oxooctanoyl-[acp] + CO2 + Acyl-carrier protein (R04957, EC 2.3.1.179). Catalysed by 3-oxoacyl-[acyl-carrier-protein] synthase II: JSQ78_01665.
3-Oxooctanoyl-[acp] <=> (3R)-3-Hydroxyoctanoyl-[acyl-carrier protein]. (3R)-3-Hydroxyoctanoyl-[acyl-carrier protein] + NADP+ <=> 3-Oxooctanoyl-[acp] + NADPH + H+ (R04536, EC 1.1.1.100). Catalysed by 3-oxoacyl-[acyl-carrier protein] reductase: fabG.
Octanoyl-[acp] + Malonyl-[acyl-carrier protein] <=> 3-Oxodecanoyl-[acp]. Octanoyl-[acp] + Malonyl-[acyl-carrier protein] <=> 3-Oxodecanoyl-[acp] + CO2 + Acyl-carrier protein (R04960, EC 2.3.1.179). Catalysed by 3-oxoacyl-[acyl-carrier-protein] synthase II: JSQ78_01665.
3-Oxodecanoyl-[acp] <=> (3R)-3-Hydroxydecanoyl-[acyl-carrier protein]. (3R)-3-Hydroxydecanoyl-[acyl-carrier protein] + NADP+ <=> 3-Oxodecanoyl-[acp] + NADPH (R04534, EC 1.1.1.100). Catalysed by 3-oxoacyl-[acyl-carrier protein] reductase: fabG.
